# Cardiolipin Biosynthesis CL(a-13:0/i-13:0/i-13:0/i-15:0) (SMP0045711, PW046617)

Organism: Homo sapiens
Category: Disease

## Description
Cardiolipin (CL) is an important component of the inner mitochondrial membrane where it constitutes about 20% of the total lipid composition. It is essential for the optimal function of numerous enzymes that are involved in mitochondrial energy metabolism. (Wikipedia) Cardiolipin biosynthesis occurs mainly in the mitochondria, but there also exists an alternative synthesis route for CDP-diacylglycerol that takes place in the endoplasmic reticulum. This second route may supplement this pathway. All membrane-localized enzymes are coloured dark green in the image. First, dihydroxyacetone phosphate (or glycerone phosphate) from glycolysis is used by the cytosolic enzyme glycerol-3-phosphate dehydrogenase [NAD(+)] to synthesize sn-glycerol 3-phosphate. Second, the mitochondrial outer membrane enzyme glycerol-3-phosphate acyltransferase esterifies an acyl-group to the sn-1 position of sn-glycerol 3-phosphate to form 1-acyl-sn-glycerol 3-phosphate (lysophosphatidic acid or LPA). Third, the enzyme 1-acyl-sn-glycerol-3-phosphate acyltransferase converts LPA into phosphatidic acid (PA or 1,2-diacyl-sn-glycerol 3-phosphate) by esterifying an acyl-group to the sn-2 position of the glycerol backbone. PA is then transferred to the inner mitochondrial membrane to continue cardiolipin synthesis. Fourth, magnesium-dependent phosphatidate cytidylyltransferase catalyzes the conversion of PA into CDP-diacylglycerol. Fifth, CDP-diacylglycerol--glycerol-3-phosphate 3-phosphatidyltransferase synthesizes phosphatidylglycerophosphate (PGP). Sixth, phosphatidylglycerophosphatase and protein-tyrosine phosphatase dephosphorylates PGP to form phosphatidylglycerol (PG). Last, cardiolipin synthase catalyzes the synthesis of cardiolipin by transferring a phosphatidyl group from a second CDP-diacylglycerol to PG. It requires a divalent metal cation cofactor. Newly synthesized cardiolipins undergo remodeling, a process carried out by the enzyme tafazzin. A mutated tafazzin gene disrupts this post-synthetic remodeling and causes Barth syndrome (BTHS), an X-linked human disease (PMID: 16973164). BTHS patients seem to lack acyl specificity and consequently, many potential cardiolipin species can exist (PMID: 16226238).

## Reactions
1. NADH + Dihydroxyacetone phosphate + Hydrogen Ion => NAD + Glycerol 3-phosphate; catalyst: Glycerol-3-phosphate dehydrogenase [NAD(+)], cytoplasmic (GPD1)
2. Anteisotridecanoyl-CoA + Glycerol 3-phosphate => Coenzyme A + LPA(a-13:0/0:0); catalyst: Glycerol-3-phosphate acyltransferase 1, mitochondrial (GPAM)
3. LPA(a-13:0/0:0) + Isotridecanoyl-CoA => Coenzyme A + PA(a-13:0/i-13:0); catalyst: 1-acyl-sn-glycerol-3-phosphate acyltransferase epsilon (AGPAT5)
4. Cytidine triphosphate + PA(a-13:0/i-13:0) => CDP-DG(a-13:0/i-13:0) + Pyrophosphate; catalyst: Phosphatidate cytidylyltransferase 2 (CDS2); EC 2.7.7.41
5. CDP-DG(a-13:0/i-13:0) + Glycerol 3-phosphate => Cytidine monophosphate + PGP(a-13:0/i-13:0); catalyst: CDP-diacylglycerol--glycerol-3-phosphate 3-phosphatidyltransferase, mitochondrial (PGS1); EC 2.7.8.5
6. PGP(a-13:0/i-13:0) + Water => PG(a-13:0/i-13:0) + Phosphate; catalyst: Phosphatidylglycerophosphatase and protein-tyrosine phosphatase 1 (PTPMT1)
7. CDP-DG(i-13:0/i-15:0) + PG(a-13:0/i-13:0) => Cytidine monophosphate + CL(a-13:0/i-13:0/i-13:0/i-15:0); catalyst: Cardiolipin synthase (CRLS1)

## Linked pathways
Glycolysis via Dihydroxyacetone phosphate

## Proteins
Phosphatidate cytidylyltransferase 2 (CDS2, O95674); Cardiolipin synthase (CRLS1, Q9UJA2); CDP-diacylglycerol--glycerol-3-phosphate 3-phosphatidyltransferase, mitochondrial (PGS1, Q32NB8); Glycerol-3-phosphate acyltransferase 1, mitochondrial (GPAM, Q9HCL2); Glycerol-3-phosphate dehydrogenase [NAD(+)], cytoplasmic (GPD1, P21695); Phosphatidylglycerophosphatase and protein-tyrosine phosphatase 1 (PTPMT1, Q8WUK0); 1-acyl-sn-glycerol-3-phosphate acyltransferase epsilon (AGPAT5, Q9NUQ2)

## Metabolites
Anteisotridecanoyl-CoA; CDP-DG(a-13:0/i-13:0); CDP-DG(i-13:0/i-15:0); CL(a-13:0/i-13:0/i-13:0/i-15:0); Coenzyme A; Cytidine monophosphate; Cytidine triphosphate; Dihydroxyacetone phosphate; Glycerol 3-phosphate; Hydrogen Ion; Isotridecanoyl-CoA; LPA(a-13:0/0:0); NAD; NADH; PA(a-13:0/i-13:0); PG(a-13:0/i-13:0); PGP(a-13:0/i-13:0); Phosphate; Pyrophosphate; Water

## References
PMID 16678169, PMID 21173190, PMID 22409430, PMID 18238778, PMID 16460752, PMID 24549054, PMID 7772607, PMID 14702039, PMID 17974005